Pathway: Acarbose and validamycin biosynthesis - Elizabethkingia anophelis FMS-007
KEGG pathway emn00525
Organism: Elizabethkingia anophelis FMS-007 (Prokaryotes > Bacteria > Bacteroidota > Elizabethkingia)
Projected from a reference pathway through KEGG orthologs, so not all of it need apply to this organism.
Class: Metabolism > Biosynthesis of other secondary metabolites

## Reactions
- D-Glucose 1-phosphate => dTDP-glucose. dTTP + D-Glucose 1-phosphate <=> Diphosphate + dTDP-glucose (R02328, EC 2.7.7.24). Catalysed by glucose-1-phosphate thymidylyltransferase: M876_13580.
- dTDP-glucose => dTDP-4-oxo-6-deoxy-D-glucose. dTDP-glucose <=> dTDP-4-oxo-6-deoxy-D-glucose + H2O (R06513, EC 4.2.1.46). Catalysed by dTDP-glucose 4,6-dehydratase: M876_13585.
